ecModel_batch (SysBioChalmers/EnzymeConstrained_humanModels): Fatty acid elongation (even-chain)
Organism: Homo sapiens
90 reactions and 15 genes.

reaction | equation | compartment | EC | gene rule | PMID
(arm) | H+ + malonyl-CoA + palmitoyl-CoA => pmet_HMR_2190 | cytosol | - | ELOVL5 or ELOVL1 or ELOVL4 or ELOVL3 or ELOVL7 or ELOVL6 or ELOVL2 | -
(No1) | 0.00010288 prot_Q9NYP7 [extracellular] + pmet_HMR_2190 [cytosol] => 3-oxooctadecanoyl-CoA [cytosol] + CO2 [cytosol] + CoA [cytosol] | several | - | ELOVL5 | -
(No1) | 3-oxooctadecanoyl-CoA [cytosol] + H+ [cytosol] + NADPH [cytosol] + 4.7893e-05 prot_Q53GQ0 [extracellular] => 3-hydroxyoctadecanoyl-CoA [cytosol] + NADP+ [cytosol] | several | - | HSD17B12 | -
(arm) | 3-hydroxyoctadecanoyl-CoA => pmet_HMR_2193 | cytosol | - | HACD3 or HIGD2A or HACD1 or HACD4 or HACD2 | -
(No1) | 6.6138e-11 prot_Q9P035 [extracellular] + pmet_HMR_2193 [cytosol] => (2E)-octadecenoyl-CoA [cytosol] + H2O [cytosol] | several | - | HACD3 | -
(arm) | (2E)-octadecenoyl-CoA + H+ + NADPH => pmet_HMR_2194 | cytosol | - | TECR or TECRL | -
(No1) | 0.0016244 prot_Q9NZ01 [extracellular] + pmet_HMR_2194 [cytosol] => NADP+ [cytosol] + stearoyl-CoA [cytosol] | several | - | TECR | -
(arm) | H+ + malonyl-CoA + stearoyl-CoA => pmet_HMR_2201 | cytosol | - | ELOVL5 or ELOVL1 or ELOVL4 or ELOVL3 or ELOVL7 or ELOVL6 or ELOVL2 | -
(No1) | 0.00010288 prot_Q9NYP7 [extracellular] + pmet_HMR_2201 [cytosol] => 3-oxoeicosanoyl-CoA [cytosol] + CO2 [cytosol] + CoA [cytosol] | several | - | ELOVL5 | -
(No1) | 3-oxoeicosanoyl-CoA [cytosol] + H+ [cytosol] + NADPH [cytosol] + 4.7893e-05 prot_Q53GQ0 [extracellular] => 3-hydroxyeicosanoyl-CoA [cytosol] + NADP+ [cytosol] | several | - | HSD17B12 | -
(arm) | 3-hydroxyeicosanoyl-CoA => pmet_HMR_2203 | cytosol | - | HACD3 or HIGD2A or HACD1 or HACD4 or HACD2 | -
(No1) | 6.6138e-11 prot_Q9P035 [extracellular] + pmet_HMR_2203 [cytosol] => (2E)-eicosenoyl-CoA [cytosol] + H2O [cytosol] | several | - | HACD3 | -
(arm) | (2E)-eicosenoyl-CoA + H+ + NADPH => pmet_HMR_2204 | cytosol | - | TECR or TECRL | -
(No1) | 0.0016244 prot_Q9NZ01 [extracellular] + pmet_HMR_2204 [cytosol] => eicosanoyl-CoA [cytosol] + NADP+ [cytosol] | several | - | TECR | -
(arm) | eicosanoyl-CoA + H+ + malonyl-CoA => pmet_HMR_2205 | cytosol | - | ELOVL5 or ELOVL1 or ELOVL4 or ELOVL3 or ELOVL7 or ELOVL6 or ELOVL2 | -
(No1) | 0.00010288 prot_Q9NYP7 [extracellular] + pmet_HMR_2205 [cytosol] => 3-oxodocosanoyl-CoA [cytosol] + CO2 [cytosol] + CoA [cytosol] | several | - | ELOVL5 | -
(No1) | 3-oxodocosanoyl-CoA [cytosol] + H+ [cytosol] + NADPH [cytosol] + 4.7893e-05 prot_Q53GQ0 [extracellular] => 3-hydroxydocosanoyl-CoA [cytosol] + NADP+ [cytosol] | several | - | HSD17B12 | -
(arm) | 3-hydroxydocosanoyl-CoA => pmet_HMR_2209 | cytosol | - | HACD3 or HIGD2A or HACD1 or HACD4 or HACD2 | -
(No1) | 6.6138e-11 prot_Q9P035 [extracellular] + pmet_HMR_2209 [cytosol] => (2E)-docosenoyl-CoA [cytosol] + H2O [cytosol] | several | - | HACD3 | -
(arm) | (2E)-docosenoyl-CoA + H+ + NADPH => pmet_HMR_2210 | cytosol | - | TECR or TECRL | -
(No1) | 0.0016244 prot_Q9NZ01 [extracellular] + pmet_HMR_2210 [cytosol] => docosanoyl-CoA [cytosol] + NADP+ [cytosol] | several | - | TECR | -
(arm) | docosanoyl-CoA + H+ + malonyl-CoA => pmet_HMR_2211 | cytosol | - | ELOVL5 or ELOVL1 or ELOVL4 or ELOVL3 or ELOVL7 or ELOVL6 or ELOVL2 | -
(No1) | 0.00010288 prot_Q9NYP7 [extracellular] + pmet_HMR_2211 [cytosol] => 3-oxotetracosanoyl-CoA [cytosol] + CO2 [cytosol] + CoA [cytosol] | several | - | ELOVL5 | -
(No1) | 3-oxotetracosanoyl-CoA [cytosol] + H+ [cytosol] + NADPH [cytosol] + 4.7893e-05 prot_Q53GQ0 [extracellular] => 3-hydroxytetracosanoyl-CoA [cytosol] + NADP+ [cytosol] | several | - | HSD17B12 | -
(arm) | 3-hydroxytetracosanoyl-CoA => pmet_HMR_2213 | cytosol | - | HACD3 or HIGD2A or HACD1 or HACD4 or HACD2 | -
(No1) | 6.6138e-11 prot_Q9P035 [extracellular] + pmet_HMR_2213 [cytosol] => (2E)-tetracosenoyl-CoA [cytosol] + H2O [cytosol] | several | - | HACD3 | -
(arm) | (2E)-tetracosenoyl-CoA + H+ + NADPH => pmet_HMR_2214 | cytosol | - | TECR or TECRL | -
(No1) | 0.0016244 prot_Q9NZ01 [extracellular] + pmet_HMR_2214 [cytosol] => NADP+ [cytosol] + tetracosanoyl-CoA [cytosol] | several | - | TECR | -
(arm) | H+ + malonyl-CoA + tetracosanoyl-CoA => pmet_HMR_2215 | cytosol | - | ELOVL5 or ELOVL1 or ELOVL4 or ELOVL3 or ELOVL7 or ELOVL6 or ELOVL2 | -
(No1) | 0.00010288 prot_Q9NYP7 [extracellular] + pmet_HMR_2215 [cytosol] => 3-oxohexacosanoyl-CoA [cytosol] + CO2 [cytosol] + CoA [cytosol] | several | - | ELOVL5 | -
(No1) | 3-oxohexacosanoyl-CoA [cytosol] + H+ [cytosol] + NADPH [cytosol] + 4.7893e-05 prot_Q53GQ0 [extracellular] => 3-hydroxyhexacosanoyl-CoA [cytosol] + NADP+ [cytosol] | several | - | HSD17B12 | -
(arm) | 3-hydroxyhexacosanoyl-CoA => pmet_HMR_2218 | cytosol | - | HACD3 or HIGD2A or HACD1 or HACD4 or HACD2 | -
(No1) | 6.6138e-11 prot_Q9P035 [extracellular] + pmet_HMR_2218 [cytosol] => (2E)-hexacosenoyl-CoA [cytosol] + H2O [cytosol] | several | - | HACD3 | -
(arm) | (2E)-hexacosenoyl-CoA + H+ + NADPH => pmet_HMR_2219 | cytosol | - | TECR or TECRL | -
(No1) | 0.0016244 prot_Q9NZ01 [extracellular] + pmet_HMR_2219 [cytosol] => hexacosanoyl-CoA [cytosol] + NADP+ [cytosol] | several | - | TECR | -
(No2) | 0.0016244 prot_Q5HYJ1 [extracellular] + pmet_HMR_2219 [cytosol] => hexacosanoyl-CoA [cytosol] + NADP+ [cytosol] | several | - | TECRL | -
(No2) | 6.6138e-11 prot_Q9BW72 [extracellular] + pmet_HMR_2218 [cytosol] => (2E)-hexacosenoyl-CoA [cytosol] + H2O [cytosol] | several | - | HIGD2A | -
(No3) | 6.6138e-11 prot_B0YJ81 [extracellular] + pmet_HMR_2218 [cytosol] => (2E)-hexacosenoyl-CoA [cytosol] + H2O [cytosol] | several | - | HACD1 | -
(No4) | 6.6138e-11 prot_Q5VWC8 [extracellular] + pmet_HMR_2218 [cytosol] => (2E)-hexacosenoyl-CoA [cytosol] + H2O [cytosol] | several | - | HACD4 | -
(No5) | 6.6138e-11 prot_Q6Y1H2 [extracellular] + pmet_HMR_2218 [cytosol] => (2E)-hexacosenoyl-CoA [cytosol] + H2O [cytosol] | several | - | HACD2 | -
(No2) | 0.00010288 prot_Q9BW60 [extracellular] + pmet_HMR_2215 [cytosol] => 3-oxohexacosanoyl-CoA [cytosol] + CO2 [cytosol] + CoA [cytosol] | several | - | ELOVL1 | -
(No3) | 0.00010288 prot_Q9GZR5 [extracellular] + pmet_HMR_2215 [cytosol] => 3-oxohexacosanoyl-CoA [cytosol] + CO2 [cytosol] + CoA [cytosol] | several | - | ELOVL4 | -
(No4) | 0.00010288 prot_Q9HB03 [extracellular] + pmet_HMR_2215 [cytosol] => 3-oxohexacosanoyl-CoA [cytosol] + CO2 [cytosol] + CoA [cytosol] | several | - | ELOVL3 | -
(No5) | 0.00010288 prot_A1L3X0 [extracellular] + pmet_HMR_2215 [cytosol] => 3-oxohexacosanoyl-CoA [cytosol] + CO2 [cytosol] + CoA [cytosol] | several | - | ELOVL7 | -
(No6) | 0.00010288 prot_Q9H5J4 [extracellular] + pmet_HMR_2215 [cytosol] => 3-oxohexacosanoyl-CoA [cytosol] + CO2 [cytosol] + CoA [cytosol] | several | - | ELOVL6 | -
(No7) | 0.00010288 prot_Q9NXB9 [extracellular] + pmet_HMR_2215 [cytosol] => 3-oxohexacosanoyl-CoA [cytosol] + CO2 [cytosol] + CoA [cytosol] | several | - | ELOVL2 | -
(No2) | 0.0016244 prot_Q5HYJ1 [extracellular] + pmet_HMR_2214 [cytosol] => NADP+ [cytosol] + tetracosanoyl-CoA [cytosol] | several | - | TECRL | -
(No2) | 6.6138e-11 prot_Q9BW72 [extracellular] + pmet_HMR_2213 [cytosol] => (2E)-tetracosenoyl-CoA [cytosol] + H2O [cytosol] | several | - | HIGD2A | -
(No3) | 6.6138e-11 prot_B0YJ81 [extracellular] + pmet_HMR_2213 [cytosol] => (2E)-tetracosenoyl-CoA [cytosol] + H2O [cytosol] | several | - | HACD1 | -
(No4) | 6.6138e-11 prot_Q5VWC8 [extracellular] + pmet_HMR_2213 [cytosol] => (2E)-tetracosenoyl-CoA [cytosol] + H2O [cytosol] | several | - | HACD4 | -
(No5) | 6.6138e-11 prot_Q6Y1H2 [extracellular] + pmet_HMR_2213 [cytosol] => (2E)-tetracosenoyl-CoA [cytosol] + H2O [cytosol] | several | - | HACD2 | -
(No2) | 0.00010288 prot_Q9BW60 [extracellular] + pmet_HMR_2211 [cytosol] => 3-oxotetracosanoyl-CoA [cytosol] + CO2 [cytosol] + CoA [cytosol] | several | - | ELOVL1 | -
(No3) | 0.00010288 prot_Q9GZR5 [extracellular] + pmet_HMR_2211 [cytosol] => 3-oxotetracosanoyl-CoA [cytosol] + CO2 [cytosol] + CoA [cytosol] | several | - | ELOVL4 | -
(No4) | 0.00010288 prot_Q9HB03 [extracellular] + pmet_HMR_2211 [cytosol] => 3-oxotetracosanoyl-CoA [cytosol] + CO2 [cytosol] + CoA [cytosol] | several | - | ELOVL3 | -
(No5) | 0.00010288 prot_A1L3X0 [extracellular] + pmet_HMR_2211 [cytosol] => 3-oxotetracosanoyl-CoA [cytosol] + CO2 [cytosol] + CoA [cytosol] | several | - | ELOVL7 | -
(No6) | 0.00010288 prot_Q9H5J4 [extracellular] + pmet_HMR_2211 [cytosol] => 3-oxotetracosanoyl-CoA [cytosol] + CO2 [cytosol] + CoA [cytosol] | several | - | ELOVL6 | -
(No7) | 0.00010288 prot_Q9NXB9 [extracellular] + pmet_HMR_2211 [cytosol] => 3-oxotetracosanoyl-CoA [cytosol] + CO2 [cytosol] + CoA [cytosol] | several | - | ELOVL2 | -
(No2) | 0.0016244 prot_Q5HYJ1 [extracellular] + pmet_HMR_2210 [cytosol] => docosanoyl-CoA [cytosol] + NADP+ [cytosol] | several | - | TECRL | -
(No2) | 6.6138e-11 prot_Q9BW72 [extracellular] + pmet_HMR_2209 [cytosol] => (2E)-docosenoyl-CoA [cytosol] + H2O [cytosol] | several | - | HIGD2A | -
(No3) | 6.6138e-11 prot_B0YJ81 [extracellular] + pmet_HMR_2209 [cytosol] => (2E)-docosenoyl-CoA [cytosol] + H2O [cytosol] | several | - | HACD1 | -
(No4) | 6.6138e-11 prot_Q5VWC8 [extracellular] + pmet_HMR_2209 [cytosol] => (2E)-docosenoyl-CoA [cytosol] + H2O [cytosol] | several | - | HACD4 | -
(No5) | 6.6138e-11 prot_Q6Y1H2 [extracellular] + pmet_HMR_2209 [cytosol] => (2E)-docosenoyl-CoA [cytosol] + H2O [cytosol] | several | - | HACD2 | -
(No2) | 0.00010288 prot_Q9BW60 [extracellular] + pmet_HMR_2205 [cytosol] => 3-oxodocosanoyl-CoA [cytosol] + CO2 [cytosol] + CoA [cytosol] | several | - | ELOVL1 | -
(No3) | 0.00010288 prot_Q9GZR5 [extracellular] + pmet_HMR_2205 [cytosol] => 3-oxodocosanoyl-CoA [cytosol] + CO2 [cytosol] + CoA [cytosol] | several | - | ELOVL4 | -
(No4) | 0.00010288 prot_Q9HB03 [extracellular] + pmet_HMR_2205 [cytosol] => 3-oxodocosanoyl-CoA [cytosol] + CO2 [cytosol] + CoA [cytosol] | several | - | ELOVL3 | -
(No5) | 0.00010288 prot_A1L3X0 [extracellular] + pmet_HMR_2205 [cytosol] => 3-oxodocosanoyl-CoA [cytosol] + CO2 [cytosol] + CoA [cytosol] | several | - | ELOVL7 | -
(No6) | 0.00010288 prot_Q9H5J4 [extracellular] + pmet_HMR_2205 [cytosol] => 3-oxodocosanoyl-CoA [cytosol] + CO2 [cytosol] + CoA [cytosol] | several | - | ELOVL6 | -
(No7) | 0.00010288 prot_Q9NXB9 [extracellular] + pmet_HMR_2205 [cytosol] => 3-oxodocosanoyl-CoA [cytosol] + CO2 [cytosol] + CoA [cytosol] | several | - | ELOVL2 | -
(No2) | 0.0016244 prot_Q5HYJ1 [extracellular] + pmet_HMR_2204 [cytosol] => eicosanoyl-CoA [cytosol] + NADP+ [cytosol] | several | - | TECRL | -
(No2) | 6.6138e-11 prot_Q9BW72 [extracellular] + pmet_HMR_2203 [cytosol] => (2E)-eicosenoyl-CoA [cytosol] + H2O [cytosol] | several | - | HIGD2A | -
(No3) | 6.6138e-11 prot_B0YJ81 [extracellular] + pmet_HMR_2203 [cytosol] => (2E)-eicosenoyl-CoA [cytosol] + H2O [cytosol] | several | - | HACD1 | -
(No4) | 6.6138e-11 prot_Q5VWC8 [extracellular] + pmet_HMR_2203 [cytosol] => (2E)-eicosenoyl-CoA [cytosol] + H2O [cytosol] | several | - | HACD4 | -
(No5) | 6.6138e-11 prot_Q6Y1H2 [extracellular] + pmet_HMR_2203 [cytosol] => (2E)-eicosenoyl-CoA [cytosol] + H2O [cytosol] | several | - | HACD2 | -
(No2) | 0.00010288 prot_Q9BW60 [extracellular] + pmet_HMR_2201 [cytosol] => 3-oxoeicosanoyl-CoA [cytosol] + CO2 [cytosol] + CoA [cytosol] | several | - | ELOVL1 | -
(No3) | 0.00010288 prot_Q9GZR5 [extracellular] + pmet_HMR_2201 [cytosol] => 3-oxoeicosanoyl-CoA [cytosol] + CO2 [cytosol] + CoA [cytosol] | several | - | ELOVL4 | -
(No4) | 0.00010288 prot_Q9HB03 [extracellular] + pmet_HMR_2201 [cytosol] => 3-oxoeicosanoyl-CoA [cytosol] + CO2 [cytosol] + CoA [cytosol] | several | - | ELOVL3 | -
(No5) | 0.00010288 prot_A1L3X0 [extracellular] + pmet_HMR_2201 [cytosol] => 3-oxoeicosanoyl-CoA [cytosol] + CO2 [cytosol] + CoA [cytosol] | several | - | ELOVL7 | -
(No6) | 0.00010288 prot_Q9H5J4 [extracellular] + pmet_HMR_2201 [cytosol] => 3-oxoeicosanoyl-CoA [cytosol] + CO2 [cytosol] + CoA [cytosol] | several | - | ELOVL6 | -
(No7) | 0.00010288 prot_Q9NXB9 [extracellular] + pmet_HMR_2201 [cytosol] => 3-oxoeicosanoyl-CoA [cytosol] + CO2 [cytosol] + CoA [cytosol] | several | - | ELOVL2 | -
(No2) | 0.0016244 prot_Q5HYJ1 [extracellular] + pmet_HMR_2194 [cytosol] => NADP+ [cytosol] + stearoyl-CoA [cytosol] | several | - | TECRL | -
(No2) | 6.6138e-11 prot_Q9BW72 [extracellular] + pmet_HMR_2193 [cytosol] => (2E)-octadecenoyl-CoA [cytosol] + H2O [cytosol] | several | - | HIGD2A | -
(No3) | 6.6138e-11 prot_B0YJ81 [extracellular] + pmet_HMR_2193 [cytosol] => (2E)-octadecenoyl-CoA [cytosol] + H2O [cytosol] | several | - | HACD1 | -
(No4) | 6.6138e-11 prot_Q5VWC8 [extracellular] + pmet_HMR_2193 [cytosol] => (2E)-octadecenoyl-CoA [cytosol] + H2O [cytosol] | several | - | HACD4 | -
(No5) | 6.6138e-11 prot_Q6Y1H2 [extracellular] + pmet_HMR_2193 [cytosol] => (2E)-octadecenoyl-CoA [cytosol] + H2O [cytosol] | several | - | HACD2 | -
(No2) | 0.00010288 prot_Q9BW60 [extracellular] + pmet_HMR_2190 [cytosol] => 3-oxooctadecanoyl-CoA [cytosol] + CO2 [cytosol] + CoA [cytosol] | several | - | ELOVL1 | -
(No3) | 0.00010288 prot_Q9GZR5 [extracellular] + pmet_HMR_2190 [cytosol] => 3-oxooctadecanoyl-CoA [cytosol] + CO2 [cytosol] + CoA [cytosol] | several | - | ELOVL4 | -
(No4) | 0.00010288 prot_Q9HB03 [extracellular] + pmet_HMR_2190 [cytosol] => 3-oxooctadecanoyl-CoA [cytosol] + CO2 [cytosol] + CoA [cytosol] | several | - | ELOVL3 | -
(No5) | 0.00010288 prot_A1L3X0 [extracellular] + pmet_HMR_2190 [cytosol] => 3-oxooctadecanoyl-CoA [cytosol] + CO2 [cytosol] + CoA [cytosol] | several | - | ELOVL7 | -
(No6) | 0.00010288 prot_Q9H5J4 [extracellular] + pmet_HMR_2190 [cytosol] => 3-oxooctadecanoyl-CoA [cytosol] + CO2 [cytosol] + CoA [cytosol] | several | - | ELOVL6 | -
(No7) | 0.00010288 prot_Q9NXB9 [extracellular] + pmet_HMR_2190 [cytosol] => 3-oxooctadecanoyl-CoA [cytosol] + CO2 [cytosol] + CoA [cytosol] | several | - | ELOVL2 | -

Genes: ELOVL5, ELOVL1, ELOVL4, ELOVL3, ELOVL7, ELOVL6, ELOVL2, HSD17B12, HACD3, HIGD2A, HACD1, HACD4, HACD2, TECR, TECRL